Organism: Homo sapiens
Category: Metabolic

## Summary
A triglyceride (TG, triacylglycerol, TAG, or triacylglyceride) is an ester derived from glycerol and three fatty acids. Triglycerides are the main constituents of body fat in humans and other animals, as well as vegetable fat. They are also present in the blood to enable the bidirectional transference of adipose fat and blood glucose from the liver, and are a major component of human skin oils. (Wikipedia) De novo biosynthesis of triglycerides is also known as the phosphatidic acid pathway, and it is mainly associated with the liver and adipose tissue. All membrane-localized enzymes are coloured dark green in the image. First, dihydroxyacetone phosphate (or glycerone phosphate) from glycolysis is used by the cytosolic enzyme glycerol-3-phosphate dehydrogenase [NAD(+)] to synthesize sn-glycerol 3-phosphate. Second, the mitochondrial outer membrane enzyme glycerol-3-phosphate acyltransferase esterifies an acyl-group to the sn-1 position of sn-glycerol 3-phosphate to form 1-acyl-sn-glycerol 3-phosphate (lysophosphatidic acid or LPA). The next three steps are localized to the endoplasmic reticulum membrane. The enzyme 1-acyl-sn-glycerol-3-phosphate acyltransferase converts LPA into phosphatidic acid (1,2-diacyl-sn-glycerol 3-phosphate) by esterifying an acyl-group to the sn-2 position of the glycerol backbone. Next, magnesium-dependent phosphatidate phosphatase catalyzes the conversion of phosphatidic acid into diacylglycerol. Last, the enzyme diacylglycerol O-acyltransferase synthesizes triacylglycerol from diacylglycerol and a fatty acyl-CoA.

## Steps
1. NADH + Dihydroxyacetone phosphate + Hydrogen Ion => NAD + Glycerol 3-phosphate; catalyst: Glycerol-3-phosphate dehydrogenase [NAD(+)], cytoplasmic (GPD1)
2. alpha-Linolenoyl-CoA + Glycerol 3-phosphate => Coenzyme A + LPA(18:3(9Z,12Z,15Z)/0:0); catalyst: Glycerol-3-phosphate acyltransferase 1, mitochondrial (GPAM)
3. LPA(18:3(9Z,12Z,15Z)/0:0) + Palmitoleyl-CoA => Coenzyme A + PA(18:3(9Z,12Z,15Z)/16:1(9Z)); catalyst: 1-acyl-sn-glycerol-3-phosphate acyltransferase alpha (AGPAT1)
4. Water + PA(18:3(9Z,12Z,15Z)/16:1(9Z)) => DG(18:3(9Z,12Z,15Z)/16:1(9Z)/0:0) + Phosphate; catalyst: Phosphatidate phosphatase LPIN1 (LPIN1)
5. DG(18:3(9Z,12Z,15Z)/16:1(9Z)/0:0) + Stearidonoyl-CoA => Coenzyme A + TG(18:3(9Z,12Z,15Z)/16:1(9Z)/18:4(6Z,9Z,12Z,15Z)); catalyst: Diacylglycerol O-acyltransferase 1 (DGAT1)

## Linked pathways
Glycolysis via Dihydroxyacetone phosphate

## Proteins
Glycerol-3-phosphate acyltransferase 1, mitochondrial (GPAM, Q9HCL2); Glycerol-3-phosphate dehydrogenase [NAD(+)], cytoplasmic (GPD1, P21695); 1-acyl-sn-glycerol-3-phosphate acyltransferase alpha (AGPAT1, Q99943); Diacylglycerol O-acyltransferase 1 (DGAT1, O75907); Phosphatidate phosphatase LPIN1 (LPIN1, Q14693)

## Metabolites
Coenzyme A; DG(18:3(9Z,12Z,15Z)/16:1(9Z)/0:0); Dihydroxyacetone phosphate; Glycerol 3-phosphate; Hydrogen Ion; LPA(18:3(9Z,12Z,15Z)/0:0); NAD; NADH; PA(18:3(9Z,12Z,15Z)/16:1(9Z)); Palmitoleyl-CoA; Phosphate; Stearidonoyl-CoA; TG(18:3(9Z,12Z,15Z)/16:1(9Z)/18:4(6Z,9Z,12Z,15Z)); Water; alpha-Linolenoyl-CoA

## References
PMID 18238778, PMID 21873652, PMID 16214399, PMID 8944226, PMID 24549054, PMID 7772607, PMID 14702039, PMID 17974005

Pathway: De Novo Triacylglycerol Biosynthesis TG(18:3(9Z,12Z,15Z)/16:1(9Z)/18:4(6Z,9Z,12Z,15Z)) (SMP0025670, PW026545)